Path2Models BMID000000140985: Sesquiterpenoid and triterpenoid biosynthesis
Organism: Sorangium cellulosum (strain So ce56)
3 reactions and 1 gene.
The model assigns no subsystems; reactions are grouped by the KEGG pathway of their KEGG reaction, so a group may be only a fragment of its pathway. Arrows are two-way because the pipeline did not curate directions.

1. 2-trans,6-trans-farnesyl-diphosphate diphosphate-lyase [(1E,4S,5E,7R)-germacra-1(10),5-dien-11-ol-forming] (MNXR57237_i), EC 4.2.3.22, 4.2.3.23
   H2O + Farnesyl diphosphate <-> diphosphate(3-) + germacradienol  (intracellular)
   Genes: sce1440

2. germacradienol geosmin-lyase (acetone forming) (MNXR9340_i), EC 4.1.99.16
   (-)-geosmin + acetone <-> germacradienol + H2O  (intracellular)
   Genes: sce1440

3. 2-trans,6-trans-farnesyl-diphosphate diphosphate-lyase [(-)-Germacrene D-forming] (MNXR57238_i), EC 4.2.3.22, 4.2.3.75
   Farnesyl diphosphate <-> diphosphate(3-) + (-)-germacrene D  (intracellular)
   Genes: sce1440